One subsystem of Model Exported from COBRA Toolbox (emilpaulitz/PCM), a genome-scale metabolic model of an organism or community that the file does not name: 11 reactions and 27 genes.

reaction | equation | compartment | EC | gene rule | PMID
2-phospho-D-glycerate hydro-lyase (phosphoenolpyruvate-forming) | 2-Phosphoglycerate <=> H2O, water + Phosphoenolpyruvate | chloroplast | 4.2.1.11 | LOC120071457 or lcl_NC_052350.1_prot_XP_038879680.1_32 | -
D-Fructose-1,6-bisphosphate 1-phosphohydrolase | H2O, water + Fructose 1,6-bisphosphate => Orthophosphate + 2 H+, proton + D-Fructose 6-phosphate | chloroplast | 3.1.3.11 | LOC120074274 or LOC120074415 or lcl_NC_052351.1_prot_XP_038883460.1_2097 or lcl_NC_052351.1_prot_XP_038883461.1_2098 | -
ATP:D-fructose-6-phosphate 1-phosphotransferase | Adenosine 5-triphosphate + H+, proton + D-Fructose 6-phosphate => Adenosine 5-diphosphate + Fructose 1,6-bisphosphate | chloroplast | 2.7.1.11 | LOC120089800 or lcl_NC_052359.1_prot_XP_038903125.1_930 | -
ATP:3-phospho-D-glycerate 1-phosphotransferase | Adenosine 5-triphosphate + 3-Phosphoglycerate <=> Adenosine 5-diphosphate + 3-Phospho-D-glyceroyl phosphate | chloroplast | 2.7.2.3 | LOC120088434 or lcl_NC_052353.1_prot_XP_038888438.1_1997 or lcl_NC_052353.1_prot_XP_038888461.1_1998 or lcl_NC_052358.1_prot_XP_038901653.1_939 | -
Pyr kinase | Adenosine 5-diphosphate + Phosphoenolpyruvate + H+, proton => Adenosine 5-triphosphate + Pyruvate | chloroplast | 2.7.1.40 | (At1g32440 and At3g22960) or (At3g22960 and lcl_NC_052349.1_prot_XP_038874991.1_1431) | -
ATP:pyruvate,water phosphotransferase | H2O, water + Adenosine 5-triphosphate + Pyruvate => Orthophosphate + Adenosine 5-monophosphate + Phosphoenolpyruvate + 2 H+, proton | chloroplast | 2.7.9.2 | GRMZM2G412611_T01.CDS | -
D-glyceraldehyde-3-phosphate:NAD+ oxidoreductase (phosphorylating) | Nicotinamide adenine dinucleotide + Orthophosphate + Glyceraldehyde 3-phosphate <=> Nicotinamide adenine dinucleotide - reduced + H+, proton + 3-Phospho-D-glyceroyl phosphate | chloroplast | 1.2.1.12, 1.2.1.59 | LOC120077175 or LOC120087754 | -
D-fructose-1,6-bisphosphate D-glyceraldehyde-3-phosphate-lyase (glycerone-phosphate-forming) | Fructose 1,6-bisphosphate <=> 4 H+, proton + Dihydroxyacetone phosphate + Glyceraldehyde 3-phosphate | chloroplast | 4.1.2.13 | LOC120068269 or LOC120088277 or lcl_NC_052358.1_prot_XP_038901391.1_1934 or lcl_NC_052360.1_prot_XP_038875914.1_859 | -
D-glyceraldehyde-3-phosphate aldose-ketose-isomerase | Glyceraldehyde 3-phosphate <=> Dihydroxyacetone phosphate | chloroplast | 5.3.1.1 | LOC120089284 or lcl_NC_052358.1_prot_XP_038902633.1_1892 | -
alpha-D-Glucose 6-phosphate ketol-isomerase | alpha-D-Glucose 6-phosphate <=> D-Fructose 6-phosphate | chloroplast | 5.3.1.9 | LOC120075958 or lcl_NC_052352.1_prot_XP_038885647.1_913 | -
D-phosphoglycerate 2,3-phosphomutase | 2-Phosphoglycerate <=> 3-Phosphoglycerate | chloroplast | 5.4.2.11, 5.4.2.12 | LOC120075446 | -

Subsystem: MetaCyc:glycolysis I (from glucose 6-phosphate)